Cardiolipin Biosynthesis CL(18:1(9Z)/18:2(9Z,12Z)/18:4(6Z,9Z,12Z,15Z)/18:4(6Z,9Z,12Z,15Z)) (SMP0214852)

Organism: Homo sapiens
Category: Metabolite Pathway / Metabolic

Summary
Cardiolipin (CL) is an important component of the inner mitochondrial membrane where it constitutes about 20% of the total lipid composition. It is essential for the optimal function of numerous enzymes that are involved in mitochondrial energy metabolism (Wikipedia). Cardiolipin biosynthesis occurs mainly in the mitochondria, but there also exists an alternative synthesis route for CDP-diacylglycerol that takes place in the endoplasmic reticulum. This second route may supplement this pathway. All membrane-localized enzymes are coloured dark green in the image. First, dihydroxyacetone phosphate (or glycerone phosphate) from glycolysis is used by the cytosolic enzyme glycerol-3-phosphate dehydrogenase [NAD(+)] to synthesize sn-glycerol 3-phosphate. Second, the mitochondrial outer membrane enzyme glycerol-3-phosphate acyltransferase esterifies an acyl-group to the sn-1 position of sn-glycerol 3-phosphate to form 1-acyl-sn-glycerol 3-phosphate (lysophosphatidic acid or LPA). Third, the enzyme 1-acyl-sn-glycerol-3-phosphate acyltransferase converts LPA into phosphatidic acid (PA or 1,2-diacyl-sn-glycerol 3-phosphate) by esterifying an acyl-group to the sn-2 position of the glycerol backbone. PA is then transferred to the inner mitochondrial membrane to continue cardiolipin synthesis. Fourth, magnesium-dependent phosphatidate cytidylyltransferase catalyzes the conversion of PA into CDP-diacylglycerol. Fifth, CDP-diacylglycerol--glycerol-3-phosphate 3-phosphatidyltransferase synthesizes phosphatidylglycerophosphate (PGP). Sixth, phosphatidylglycerophosphatase and protein-tyrosine phosphatase dephosphorylates PGP to form phosphatidylglycerol (PG). Last, cardiolipin synthase catalyzes the synthesis of cardiolipin by transferring a phosphatidyl group from a second CDP-diacylglycerol to PG. It requires a divalent metal cation cofactor.

Reactions among these elements
1. Dihydroxyacetone phosphate + NADH => Glycerol 3-phosphate + NAD; catalysed by Glycerol-3-phosphate dehydrogenase [NAD(+)], cytoplasmic (GPD1)
2. Oleoyl-CoA + Glycerol 3-phosphate => Coenzyme A + LysoPA(18:1(9Z)/0:0); catalysed by Glycerol-3-phosphate acyltransferase (GPAM), glycerol-3-phosphate acyltransferase
3. LysoPA(18:1(9Z)/0:0) + Linoleoyl-CoA => PA(18:1(9Z)/18:2(9Z,12Z)) + Coenzyme A; catalysed by 1-Acyl-sn-glycerol-3-phosphate acyltransferase epsilon (AGPAT5)
4. Cytidine triphosphate + PA(18:1(9Z)/18:2(9Z,12Z)) => Pyrophosphate + CDP-DG(18:1(9Z)/18:2(9Z,12Z)); catalysed by Phosphatidate cytidylyltransferase 2 (CDS2)
5. CDP-DG(18:1(9Z)/18:2(9Z,12Z)) + Glycerol 3-phosphate => PGP(18:1(9Z)/18:2(9Z,12Z)) + Cytidine monophosphate; catalysed by CDP-diacylglycerol--glycerol-3-phosphate 3-phosphatidyltransferase, mitochondrial (PGS1)

Proteins
Glycerol-3-phosphate dehydrogenase [NAD(+)], cytoplasmic (GPD1, P21695); 1-Acyl-sn-glycerol-3-phosphate acyltransferase epsilon (AGPAT5, Q9NUQ2); Phosphatidate cytidylyltransferase 2 (CDS2, O95674); CDP-diacylglycerol--glycerol-3-phosphate 3-phosphatidyltransferase, mitochondrial (PGS1, Q32NB8); Phosphatidylglycerophosphatase and protein-tyrosine phosphatase 1 (PTPMT1, Q8WUK0); Cardiolipin synthase (CRLS1, Q9UJA2); Glycerol-3-phosphate acyltransferase

Genes in the diagram
GPAM

Metabolites
CDP-DG(18:1(9Z)/18:2(9Z,12Z)); Coenzyme A; Cytidine monophosphate; Cytidine triphosphate; Dihydroxyacetone phosphate; Glycerol 3-phosphate; Hydrogen Ion; Linoleoyl-CoA; LysoPA(18:1(9Z)/0:0); NAD; NADH; Oleoyl-CoA; PA(18:1(9Z)/18:2(9Z,12Z)); PG(16:0/16:0); PGP(18:1(9Z)/18:2(9Z,12Z)); Phosphate; Pyrophosphate; Water

References
PMID 16678169, PMID 21173190, PMID 22409430, PMID 18238778, PMID 16460752, PMID 24549054, PMID 7772607, PMID 14702039, PMID 17974005